One subsystem of Generic genome-scale metabolic model of Homo sapiens (QuantitativeBiology/ai-hackathon-humangem), a genome-scale metabolic model of Homo sapiens: 572 reactions and 54 genes (part 3 of 4).

290. cytochrome P450 (atorvastatin-lactone), EC 1.14.13.-, 1.14.14.1
   H+ + NADPH + O2 + atorvastatin-lactone -> H2O + NADP+ + 4-hydroxy-atorvastatin-lactone / para-hydroxy-atorvastatin lactone  (endoplasmic reticulum)
   Genes: CYP3A5 or CYP3A4
   Evidence: PMID 14531725, 9804052, 12036392, 15998357, 16388406, 18720283

291. 4HATVLACitr
   4-hydroxy-atorvastatin-lactone / para-hydroxy-atorvastatin lactone [endoplasmic reticulum] <-> 4-hydroxy-atorvastatin-lactone / para-hydroxy-atorvastatin lactone [cytosol]

292. conversion of 4-hydroxy-atorvastatin-lactone to its acid form in hepatocytes, EC 3.1.1.2
   H2O + 4-hydroxy-atorvastatin-lactone / para-hydroxy-atorvastatin lactone -> H+ + 4-hydroxy-atorvastatin-acid / para-hydroxy-atorvastatin acid  (cytosol)
   Genes: PON3
   Evidence: PMID 11038166, 14531725, 11950779

293. efflux of 4-hydroxy-atorvastatin-acid into bile
   ATP [cytosol] + H2O [cytosol] + 4-hydroxy-atorvastatin-acid / para-hydroxy-atorvastatin acid [cytosol] -> ADP [cytosol] + H+ [cytosol] + Pi [cytosol] + 4-hydroxy-atorvastatin-acid / para-hydroxy-atorvastatin acid [extracellular]
   Genes: ABCC2 or ABCB1
   Evidence: PMID 17470524, 16258024

294. efflux of 4-hydroxy-atorvastatin-acid into portal blood
   4-hydroxy-atorvastatin-acid / para-hydroxy-atorvastatin acid [cytosol] <-> 4-hydroxy-atorvastatin-acid / para-hydroxy-atorvastatin acid [extracellular]
   Evidence: PMID 14531725, 9804052, 12036392, 18720283

295. conversion of 4-hydroxy-atorvastatin-lactone to its acid form in hepatocytes
   ATP + 4-hydroxy-atorvastatin-acid / para-hydroxy-atorvastatin acid -> AMP + PPi + 4-hydroxy-atorvastatin-lactone / para-hydroxy-atorvastatin lactone  (cytosol)
   Evidence: PMID 11038166, 14531725, 11950779

296. efflux of 4-hydroxy-atorvastatin-lactone into bile
   ATP [cytosol] + H2O [cytosol] + 4-hydroxy-atorvastatin-lactone / para-hydroxy-atorvastatin lactone [cytosol] -> ADP [cytosol] + H+ [cytosol] + Pi [cytosol] + 4-hydroxy-atorvastatin-lactone / para-hydroxy-atorvastatin lactone [extracellular]
   Genes: ABCC2 or ABCB1
   Evidence: PMID 17470524, 16258024

297. efflux of 4-hydroxy-atorvastatin-lactone into portal blood
   4-hydroxy-atorvastatin-lactone / para-hydroxy-atorvastatin lactone [cytosol] <-> 4-hydroxy-atorvastatin-lactone / para-hydroxy-atorvastatin lactone [extracellular]
   Evidence: PMID 14531725, 9804052, 12036392, 18720283

298. 4HATVACIDitr
   4-hydroxy-atorvastatin-acid / para-hydroxy-atorvastatin acid [endoplasmic reticulum] <-> 4-hydroxy-atorvastatin-acid / para-hydroxy-atorvastatin acid [cytosol]

299. UDP glucuronosyltransferase (atorvastatin-lactone), EC 2.4.1.17
   UDP-glucuronate + atorvastatin-lactone -> H+ + UDP + atorvastatin-lactone-ether-glucuronide / G3  (endoplasmic reticulum)
   Genes: UGT2B7 or UGT1A1 or UGT1A8 or UGT1A3 or UGT1A4
   Evidence: PMID 17470524

300. atorvastatin-lactone-ether... hydrolysis
   H2O + atorvastatin-lactone-ether-glucuronide / G3 -> glucuronate + atorvastatin-lactone  (endoplasmic reticulum)
   Evidence: PMID 17470524

301. ATVACIDitr
   atorvastatin-acid [cytosol] <-> atorvastatin-acid [endoplasmic reticulum]

302. oxidation of atorvastatin acid to 2-hydroxy-atorvastatin-acid in hepatocytes, EC 1.14.13.-, 1.14.14.1
   H+ + NADPH + O2 + atorvastatin-acid -> H2O + NADP+ + 2-hydroxy-atorvastatin-acid / ortho-hydroxy-atorvastatin acid  (endoplasmic reticulum)
   Genes: CYP3A5 or CYP2C8 or CYP3A4
   Evidence: PMID 14531725, 9804052, 12036392, 15998357, 16388406, 18720283

303. glucuronidation of 2-hydroxy-atorvastatin-acid in hepatocytes, EC 2.4.1.17
   UDP-glucuronate + 2-hydroxy-atorvastatin-acid / ortho-hydroxy-atorvastatin acid -> UDP + 2-hydroxy-atorvastatin-acyl-glucuronide  (endoplasmic reticulum)
   Genes: UGT1A3 or UGT1A4
   Evidence: PMID 17470524, 16258024

304. 2HATVACIDGLUCitr
   2-hydroxy-atorvastatin-acyl-glucuronide [endoplasmic reticulum] <-> 2-hydroxy-atorvastatin-acyl-glucuronide [cytosol]

305. efflux of 2-hydroxy-atorvastatin-acyl-glucuronide into bile
   ATP [cytosol] + H2O [cytosol] + 2-hydroxy-atorvastatin-acyl-glucuronide [cytosol] -> ADP [cytosol] + H+ [cytosol] + Pi [cytosol] + 2-hydroxy-atorvastatin-acyl-glucuronide [extracellular]
   Genes: ABCC2 or ABCB1
   Evidence: PMID 17470524, 16258024

306. 2HATVACIDitr
   2-hydroxy-atorvastatin-acid / ortho-hydroxy-atorvastatin acid [endoplasmic reticulum] <-> 2-hydroxy-atorvastatin-acid / ortho-hydroxy-atorvastatin acid [cytosol]

307. conversion of 2-hydroxy-atorvastatin-acid to its lactone form in hepatocytes
   ATP + 2-hydroxy-atorvastatin-acid / ortho-hydroxy-atorvastatin acid -> AMP + PPi + 2-hydroxy-atorvastatin-lactone / ortho-hydroxy-atorvastatin lactone  (cytosol)
   Evidence: PMID 11038166, 14531725, 11950779

308. conversion of 2-hydroxy-atorvastatin-lactone to its acid form in hepatocytes, EC 3.1.1.2
   H2O + 2-hydroxy-atorvastatin-lactone / ortho-hydroxy-atorvastatin lactone -> H+ + 2-hydroxy-atorvastatin-acid / ortho-hydroxy-atorvastatin acid  (cytosol)
   Genes: PON3
   Evidence: PMID 11038166, 14531725, 11950779

309. efflux of 2-hydroxy-atorvastatin-acid into bile
   ATP [cytosol] + H2O [cytosol] + 2-hydroxy-atorvastatin-acid / ortho-hydroxy-atorvastatin acid [cytosol] -> ADP [cytosol] + H+ [cytosol] + Pi [cytosol] + 2-hydroxy-atorvastatin-acid / ortho-hydroxy-atorvastatin acid [extracellular]
   Genes: ABCC2 or ABCB1
   Evidence: PMID 17470524, 16258024

310. efflux of 2-hydroxy-atorvastatin-acid into portal blood
   2-hydroxy-atorvastatin-acid / ortho-hydroxy-atorvastatin acid [cytosol] <-> 2-hydroxy-atorvastatin-acid / ortho-hydroxy-atorvastatin acid [extracellular]
   Evidence: PMID 14531725, 9804052, 12036392, 18720283

311. efflux of 2-hydroxy-atorvastatin-lactone into bile
   ATP [cytosol] + H2O [cytosol] + 2-hydroxy-atorvastatin-lactone / ortho-hydroxy-atorvastatin lactone [cytosol] -> ADP [cytosol] + H+ [cytosol] + Pi [cytosol] + 2-hydroxy-atorvastatin-lactone / ortho-hydroxy-atorvastatin lactone [extracellular]
   Genes: ABCC2 or ABCB1
   Evidence: PMID 17470524, 16258024

312. efflux of 2-hydroxy-atorvastatin-lactone into portal blood
   2-hydroxy-atorvastatin-lactone / ortho-hydroxy-atorvastatin lactone [cytosol] <-> 2-hydroxy-atorvastatin-lactone / ortho-hydroxy-atorvastatin lactone [extracellular]
   Evidence: PMID 14531725, 9804052, 12036392, 18720283

313. oxidation of atorvastatin acid to 4-hydroxy-atorvastatin-acid in hepatocytes, EC 1.14.13.-, 1.14.14.1
   H+ + NADPH + O2 + atorvastatin-acid -> H2O + NADP+ + 4-hydroxy-atorvastatin-acid / para-hydroxy-atorvastatin acid  (endoplasmic reticulum)
   Genes: CYP3A5 or CYP2C8 or CYP3A4
   Evidence: PMID 14531725, 9804052, 12036392, 15998357, 16388406, 18720283

314. UDP glucuronosyltransferase (atorvastatin-acid), EC 2.4.1.17
   UDP-glucuronate + atorvastatin-acid -> UDP + atorvastatin-acyl-glucuronide / G2  (endoplasmic reticulum)
   Genes: UGT2B7 or UGT1A1 or UGT1A8 or UGT1A3 or UGT1A4
   Evidence: PMID 17470524

315. spontaneous conversion of glucuronide (G2) to lactone form of atorvastatin
   atorvastatin-acyl-glucuronide / G2 -> glucuronate + atorvastatin-lactone  (endoplasmic reticulum)
   Evidence: PMID 17470524

316. UDP glucuronosyltransferase (atorvastatin-acid), EC 2.4.1.17
   2 UDP-glucuronate + atorvastatin-acid -> 2 H+ + 2 UDP + atorvastatin-ether-glucuronide -G1  (endoplasmic reticulum)
   Genes: UGT1A9 or UGT1A3 or UGT1A4
   Evidence: PMID 17470524

317. atorvastatin-ether-glucuronide -G1 hydrolysis
   2 H2O + atorvastatin-ether-glucuronide -G1 -> 2 glucuronate + atorvastatin-acid  (endoplasmic reticulum)
   Evidence: PMID 17470524

318. uptake of torasemide into hepatocytes via OAT1
   AKG [cytosol] + Na+ [extracellular] + Torasemide [extracellular] <-> AKG [extracellular] + Na+ [cytosol] + Torasemide [cytosol]
   Genes: SLC22A6
   Evidence: PMID 15039295, 16934049, 15592327, 10919840

319. uptake of torasemide into enterocytes via diffusion
   Torasemide [extracellular] <-> Torasemide [cytosol]

320. TMDitr
   Torasemide [cytosol] <-> Torasemide [endoplasmic reticulum]

321. tolyl methylhydroxylation of torasemide in hepatocytes, EC 1.14.13.-
   H+ + NADPH + O2 + Torasemide -> H2O + NADP+ + Torasemide-M1  (endoplasmic reticulum)
   Genes: CYP2C9
   Evidence: PMID 7891318, 9474471, 15592327, 16969365, 19442083

322. oxidation of torasemide-M1 to M5 in hepatocytes, EC 1.14.13.-
   O2 + Torasemide-M1 -> H+ + H2O + Torasemide-M5  (endoplasmic reticulum)
   Genes: CYP2C9
   Evidence: PMID 7891318, 9474471, 15592327, 16969365, 19442083

323. TMDM5itr
   Torasemide-M5 [cytosol] <-> Torasemide-M5 [endoplasmic reticulum]

324. TMDM1itr
   Torasemide-M1 [endoplasmic reticulum] <-> Torasemide-M1 [cytosol]

325. hydroxylation of torasemide to torasemide-M3 in hepatocytes
   H+ + NADPH + O2 + Torasemide -> H2O + NADP+ + Torasemide-M3  (endoplasmic reticulum)
   Evidence: PMID 7891318, 9474471, 15592327, 16969365, 19442083

326. TMDM3itr
   Torasemide-M3 [cytosol] <-> Torasemide-M3 [endoplasmic reticulum]

327. efflux of losartan by P-gp from the enterocytes into lumen, EC 7.6.2.2
   ATP [cytosol] + H2O [cytosol] + Losartan [cytosol] -> ADP [cytosol] + H+ [cytosol] + Pi [cytosol] + Losartan [extracellular]
   Genes: ABCB1
   Evidence: PMID 20103563

328. uptake of losartan via diffusion into enterocytes
   Losartan [extracellular] <-> Losartan [cytosol]
   Evidence: PMID 10725273, 18824524

329. LSTNitr
   Losartan [cytosol] <-> Losartan [endoplasmic reticulum]

330. oxidation of losartan to active metabolite EXP3174 (M6) in hepatocytes, EC 1.14.13.-
   O2 + Losartan -> H+ + H2O + Losartan-E3174/ losartan-M6  (endoplasmic reticulum)
   Genes: CYP2C9 or CYP3A4
   Evidence: PMID 16029066, 7736913, 1352222, 8529329, 7736926, 11408373

331. glucuronidation of losartan-M6 to losartan-M4 in hepatocytes
   UDP-glucuronate + Losartan-E3174/ losartan-M6 -> UDP + Losartan-M4 (glucuronide derivative)  (endoplasmic reticulum)
   Evidence: PMID 16029066, 1352222, 18378273

332. LSTNM4itr
   Losartan-M4 (glucuronide derivative) [cytosol] <-> Losartan-M4 (glucuronide derivative) [endoplasmic reticulum]

333. LST4EXPitr
   Losartan-E3174/ losartan-M6 [endoplasmic reticulum] <-> Losartan-E3174/ losartan-M6 [cytosol]

334. formation of losartan-N1-glucuronide in hepatocytes, EC 2.4.1.17
   UDP-glucuronate + Losartan -> UDP + Losartan-N1-glucuronide  (endoplasmic reticulum)
   Genes: UGT1A10
   Evidence: PMID 18378273

335. LSTN1GLUCitr
   Losartan-N1-glucuronide [cytosol] <-> Losartan-N1-glucuronide [endoplasmic reticulum]

336. oxidation of losartan to Losartan-M1 in hepatocytes, EC 1.14.13.-
   H+ + NADPH + O2 + Losartan -> H2O + NADP+ + Losartan-M1  (endoplasmic reticulum)
   Genes: CYP2C9 or CYP3A4
   Evidence: PMID 16029066, 1352222, 18378273

337. LSTNM1itr
   Losartan-M1 [cytosol] <-> Losartan-M1 [endoplasmic reticulum]

338. oxidation of losartan to Losartan-M2 in hepatocytes, EC 1.14.13.-
   H+ + NADPH + O2 + Losartan -> H2O + NADP+ + Losartan-M2  (endoplasmic reticulum)
   Genes: CYP2C9 or CYP3A4
   Evidence: PMID 16029066, 1352222, 18378273

339. LSTNM2itr
   Losartan-M2 [cytosol] <-> Losartan-M2 [endoplasmic reticulum]

340. oxidation of losartan to Losartan-M5 in hepatocytes, EC 1.14.13.-
   H+ + NADPH + O2 + Losartan -> H2O + NADP+ + Losartan-M5  (endoplasmic reticulum)
   Genes: CYP2C9 or CYP3A4
   Evidence: PMID 16029066, 1352222, 18378273

341. LSTNM5itr
   Losartan-M5 [cytosol] <-> Losartan-M5 [endoplasmic reticulum]

342. UDP glucuronosyltransferase (Losartan), EC 2.4.1.17
   UDP-glucuronate + Losartan -> UDP + Losartan-N2-glucuronide / Losartan-M7  (endoplasmic reticulum)
   Genes: UGT2B7 or UGT2B17 or UGT1A9 or UGT1A1 or UGT1A8 or UGT1A10 or UGT1A3 or UGT1A7 or UGT1A4
   Evidence: PMID 16029066, 1352222, 18378273

343. LSTNM7itr
   Losartan-N2-glucuronide / Losartan-M7 [endoplasmic reticulum] <-> Losartan-N2-glucuronide / Losartan-M7 [cytosol]

344. uptake of Losartan-N2-glucuronide / Losartan-M7 into hepatocytes via diffusion
   Losartan-N2-glucuronide / Losartan-M7 [extracellular] <-> Losartan-N2-glucuronide / Losartan-M7 [cytosol]
   Evidence: PMID 16029066

345. efflux of Losartan-N1-glucuronide into hepatic vein
   Losartan-N1-glucuronide [cytosol] <-> Losartan-N1-glucuronide [extracellular]
   Evidence: PMID 9918907, 16029066, 9518174, 1352222

346. efflux of Losartan-M1 into hepatic vein
   Losartan-M1 [cytosol] <-> Losartan-M1 [extracellular]
   Evidence: PMID 9918907, 16029066, 9518174, 1352222

347. efflux of Losartan-M2 into hepatic vein
   Losartan-M2 [cytosol] <-> Losartan-M2 [extracellular]
   Evidence: PMID 9918907, 16029066, 9518174, 1352222

348. efflux of Losartan-M4 (glucuronide derivative) into hepatic vein
   Losartan-M4 (glucuronide derivative) [cytosol] <-> Losartan-M4 (glucuronide derivative) [extracellular]
   Evidence: PMID 9918907, 16029066, 9518174, 1352222

349. efflux of Losartan-M5 into hepatic vein
   Losartan-M5 [cytosol] <-> Losartan-M5 [extracellular]
   Evidence: PMID 9918907, 16029066, 9518174, 1352222

350. efflux of N-desmethyl-rosuvastatin into bile, EC 7.6.2.2
   ATP [cytosol] + H2O [cytosol] + N-desmethyl-rosuvastatin [cytosol] -> ADP [cytosol] + H+ [cytosol] + Pi [cytosol] + N-desmethyl-rosuvastatin [extracellular]
   Genes: ABCG2
   Note: https://link.springer.com/chapter/10.1007/978-1-4419-0840-7_2

351. oxidation of nifepine to nitropyridine metabolite in hepatocytes
   NADP+ + nifedipine -> H+ + NADPH + Nitropyridine metabolite of nifedipine  (cytosol)
   Evidence: PMID 3203042, 12814972, 3609112
   MetaNetX MNXR159779

352. exit of nitropyridine metabolite of nifedipine into portal vein
   Nitropyridine metabolite of nifedipine [cytosol] <-> Nitropyridine metabolite of nifedipine [extracellular]
   Evidence: PMID 3203042

353. NFDNPYitr
   Nitropyridine metabolite of nifedipine [cytosol] <-> Nitropyridine metabolite of nifedipine [endoplasmic reticulum]

354. demethylation of nitropyridine metabolite of nifedipine in hepatocytes
   SAH + Nitropyridine metabolite of nifedipine -> SAM + acid metabolite of nifedipine  (endoplasmic reticulum)
   Evidence: PMID 3203042, 12814972, 3609112

355. oxidation of acid metabolite of nifedipine in hepatocytes, EC 1.14.13.-, 1.14.14.1
   H+ + NADPH + O2 + acid metabolite of nifedipine -> H2O + NADP+ + hydroxy metabolite of nifedipine  (endoplasmic reticulum)
   Genes: CYP3A5 or CYP3A4
   Evidence: PMID 3203042, 12814972, 3609112

356. NFDOHitr
   hydroxy metabolite of nifedipine [endoplasmic reticulum] <-> hydroxy metabolite of nifedipine [cytosol]

357. lactonization of hydroxy metabolite of nifedipine in hepatocytes
   H+ + hydroxy metabolite of nifedipine <-> H2O + lactone form of nifedipine  (cytosol)
   Evidence: PMID 3203042, 12814972, 3609112

358. exit of lactone form of nifedipine into portal vein
   lactone form of nifedipine [cytosol] <-> lactone form of nifedipine [extracellular]
   Evidence: PMID 3203042

359. exit of hydroxy metabolite of nifedipine into portal vein
   hydroxy metabolite of nifedipine [cytosol] <-> hydroxy metabolite of nifedipine [extracellular]
   Evidence: PMID 3203042

360. NFDACitr
   acid metabolite of nifedipine [endoplasmic reticulum] <-> acid metabolite of nifedipine [cytosol]

361. exit of acid metabolite of nifedipine into portal vein
   acid metabolite of nifedipine [cytosol] <-> acid metabolite of nifedipine [extracellular]
   Evidence: PMID 3203042

362. efflux of pitavastatin-M3 into bile, EC 7.6.2.2
   ATP [cytosol] + H2O [cytosol] + pitavastatin-M3 [cytosol] -> ADP [cytosol] + H+ [cytosol] + Pi [cytosol] + pitavastatin-M3 [extracellular]
   Genes: ABCG2
   Note: https://link.springer.com/chapter/10.1007/978-1-4419-0840-7_2

363. efflux of rosuvastatin-5S-lactone into bile, EC 7.6.2.2
   ATP [cytosol] + H2O [cytosol] + rosuvastatin-5S-lactone [cytosol] -> ADP [cytosol] + H+ [cytosol] + Pi [cytosol] + rosuvastatin-5S-lactone [extracellular]
   Genes: ABCG2
   Note: https://link.springer.com/chapter/10.1007/978-1-4419-0840-7_2

364. conversion of lactone to open acid form of rosuvastatin, EC 3.1.1.81
   H2O + rosuvastatin-5S-lactone -> H+ + rosuvastatin  (cytosol)
   Genes: PON3
   Evidence: PMID 14693307, 11256847, 22108655, 11950779, 15801541

365. efflux of thiomethyl-sulphoxide-acetaminophen-glucuronide into hepatic vein
   ATP [cytosol] + H2O [cytosol] + thiomethyl-sulphoxide-acetaminophen-glucuronide [cytosol] -> ADP [cytosol] + H+ [cytosol] + Pi [cytosol] + thiomethyl-sulphoxide-acetaminophen-glucuronide [extracellular]
   Evidence: PMID 1026559, 11215692

366. 3OHACMPitr
   3-hydroxy-acetaminophen [cytosol] <-> 3-hydroxy-acetaminophen [endoplasmic reticulum]

367. AM1ACCSitr
   AM1Ac (cyclosporine) [cytosol] <-> AM1Ac (cyclosporine) [endoplasmic reticulum]

368. AM1CGLCitr
   AM1c-glucuronide (cyclosporine) [cytosol] <-> AM1c-glucuronide (cyclosporine) [endoplasmic reticulum]

369. EPOXTACitr
   31-O-Desmethyl,19-Hydroxy,37, 39-Epoxy-tacrolimus [cytosol] <-> 31-O-Desmethyl,19-Hydroxy,37, 39-Epoxy-tacrolimus [endoplasmic reticulum]

370. FVSTETitr
   des-isopropyl-dihydro-fluvastatin-tetranor [cytosol] <-> des-isopropyl-dihydro-fluvastatin-tetranor [endoplasmic reticulum]

371. glucuronidation of des-isopropyl-dihydro-fluvastatin-tetranor
   UDP-glucuronate + des-isopropyl-dihydro-fluvastatin-tetranor -> H+ + UDP + des-isopropyl-dihydro-fluvastatin-tetranor-glucuronide  (endoplasmic reticulum)
   Evidence: PMID 8104114

372. FVSTETGLUitr
   des-isopropyl-dihydro-fluvastatin-tetranor-glucuronide [cytosol] <-> des-isopropyl-dihydro-fluvastatin-tetranor-glucuronide [endoplasmic reticulum]

373. GTACMPitr
   glucuronide-thiomethyl-acetaminophen conjugate [cytosol] <-> glucuronide-thiomethyl-acetaminophen conjugate [endoplasmic reticulum]

374. TSACMGLUCitr
   thiomethyl-sulphoxide-acetaminophen-glucuronide [cytosol] <-> thiomethyl-sulphoxide-acetaminophen-glucuronide [endoplasmic reticulum]

375. H2O2itr
   H2O2 [endoplasmic reticulum] <-> H2O2 [cytosol]
   Genes: AQP11 or AQP8
   Evidence: PMID 31546170
   Rhea 74375; MetaNetX MNXR98640

376. UDPRIBc
   H2O + NAD+ + UDP-glucuronate -> CO2 + NADH + udp-ribose  (cytosol)

377. PAPSitr
   PAPS [endoplasmic reticulum] <-> PAPS [cytosol]
   MetaNetX MNXR188617

378. sulphation of acetaminophen in hepatocytes, EC 2.8.2.1
   PAPS + acetaminophen/paracetamol -> H+ + PAP + sulphate-conjugate-acetaminophen  (cytosol)
   Genes: SULT1A1
   Evidence: PMID 2088871, 11535246, 9194521, 11215692

379. efflux of acetaminophen-sulphate into hepatic vein
   ATP [cytosol] + H2O [cytosol] + sulphate-conjugate-acetaminophen [cytosol] -> ADP [cytosol] + H+ [cytosol] + Pi [cytosol] + sulphate-conjugate-acetaminophen [extracellular]
   Genes: ABCC3 or ABCC4
   Evidence: PMID 17640958

380. conjugation of cyclosporine with sulphate for excretion in hepatocytes
   PAPS + cyclosporine -> H+ + PAP + cyclosporine-sulphate  (cytosol)
   Evidence: PMID 8361996

381. efflux of cyclosporine-sulphate into bile
   ATP [cytosol] + H2O [cytosol] + cyclosporine-sulphate [cytosol] -> ADP [cytosol] + H+ [cytosol] + Pi [cytosol] + cyclosporine-sulphate [extracellular]
   Evidence: PMID 8361996, 8595701, 3276417, 1788988
   Note: https://link.springer.com/chapter/10.1007/978-1-4419-0840-7_2

382. efflux of cyclosporine-sulphate into hepatic vein
   cyclosporine-sulphate [cytosol] <-> cyclosporine-sulphate [extracellular]
   Evidence: PMID 8361996, 8595701, 3276417, 1788988
   Note: https://link.springer.com/chapter/10.1007/978-1-4419-0840-7_2

383. sulphation of thiomethyl-acetaminophen conjugate in hepatocytes
   PAPS + thiomethyl-conjugate-acetaminophen -> H+ + PAP + sulphate-conjugate of thiomethyl-acetaminophen  (cytosol)
   Evidence: PMID 1026559

384. efflux of sulphate-thiomethyl-acetaminophen conjugate into hepatic vein
   ATP [cytosol] + H2O [cytosol] + sulphate-conjugate of thiomethyl-acetaminophen [cytosol] -> ADP [cytosol] + H+ [cytosol] + Pi [cytosol] + sulphate-conjugate of thiomethyl-acetaminophen [extracellular]
   Evidence: PMID 1026559, 11215692

385. sulphation of thiomethyl-sulphoxide-conjugate of acetaminophen in hepatocytes
   PAPS + thiomethyl-sulphoxide-conjugate-acetaminophen -> H+ + PAP + thiomethyl-sulphoxide-acetaminophen-sulphate  (cytosol)
   Evidence: PMID 1026559

386. efflux of thiomethyl-sulphoxide-acetaminophen-sulphate into hepatic vein
   ATP [cytosol] + H2O [cytosol] + thiomethyl-sulphoxide-acetaminophen-sulphate [cytosol] -> ADP [cytosol] + H+ [cytosol] + Pi [cytosol] + thiomethyl-sulphoxide-acetaminophen-sulphate [extracellular]
   Evidence: PMID 1026559, 11215692

387. oxidation of tacrolimus in hepatocytes, EC 1.14.13.-, 1.14.14.1
   H+ + NADPH + O2 + Tacrolimus -> 12-HT or M-VI, 12-hydroxy tacrolimus + H2O + NADP+  (endoplasmic reticulum)
   Genes: CYP3A5 or CYP3A4
   Evidence: PMID 16501005, 12190331, 7536652, 1382896, 17965516

388. 12HTACRitr
   12-HT or M-VI, 12-hydroxy tacrolimus [endoplasmic reticulum] <-> 12-HT or M-VI, 12-hydroxy tacrolimus [cytosol]

389. efflux of 12-hydroxy tacrolimus into intestinal lumen by ABC transporter
   ATP [cytosol] + 12-HT or M-VI, 12-hydroxy tacrolimus [cytosol] + H2O [cytosol] -> ADP [cytosol] + 12-HT or M-VI, 12-hydroxy tacrolimus [extracellular] + H+ [cytosol] + Pi [cytosol]
   Evidence: PMID 12190331

390. exit of 12-hydroxy tacrolimus into portal blood
   12-HT or M-VI, 12-hydroxy tacrolimus [cytosol] <-> 12-HT or M-VI, 12-hydroxy tacrolimus [extracellular]
   Evidence: PMID 12676880, 8732283, 12676880

391. 13-O-desmethyl tacrolimus,... to 13,31-O-Didesmethyl-tacrolimus conversion
   13-O-desmethyl tacrolimus, 13-DMT or M-I + H+ + SAH -> 13,31-O-Didesmethyl-tacrolimus + SAM  (endoplasmic reticulum)
   Evidence: PMID 12190331, 7536652, 17965516

392. 13HTACRitr
   13,31-O-Didesmethyl-tacrolimus [endoplasmic reticulum] <-> 13,31-O-Didesmethyl-tacrolimus [cytosol]

393. efflux of 13,31-O-Didesmethyl-tacrolimus into bile
   ATP [cytosol] + 13,31-O-Didesmethyl-tacrolimus [cytosol] + H2O [cytosol] -> ADP [cytosol] + 13,31-O-Didesmethyl-tacrolimus [extracellular] + H+ [cytosol] + Pi [cytosol]
   Evidence: PMID 10348790, 17965516, 12190331, 7534100

394. exit of 13,31-O-Didesmethyl-tacrolimus into hepatic vein
   13,31-O-Didesmethyl-tacrolimus [cytosol] -> 13,31-O-Didesmethyl-tacrolimus [extracellular]
   Evidence: PMID 10348790, 17965516, 12190331, 7534100

395. SAH to 13,31-O-Didesmethyl-tacrolimus conversion
   H+ + SAH + 31-DMT or M-II, 31-O-desmethyl tacrolimus -> 13,31-O-Didesmethyl-tacrolimus + SAM  (endoplasmic reticulum)
   Evidence: PMID 12190331, 7536652, 17965516

396. demthylation of tacrolimus to 13-O-desmethyl tacrolimus in hepatocytes
   H+ + SAH + Tacrolimus -> 13-O-desmethyl tacrolimus, 13-DMT or M-I + SAM  (endoplasmic reticulum)
   Evidence: PMID 16501005, 12190331, 7536652, 1382896

397. 13-O-desmethyl tacrolimus to 13,15-O-didesmethyl tacrolimus conversion
   13-O-desmethyl tacrolimus, 13-DMT or M-I + H+ + SAH -> 13,15-O-didesmethyl tacrolimus + SAM  (endoplasmic reticulum)
   Evidence: PMID 16501005, 12190331, 7536652, 1382896

398. 1513TACRitr
   13,15-O-didesmethyl tacrolimus [endoplasmic reticulum] <-> 13,15-O-didesmethyl tacrolimus [cytosol]

399. 13,15-O-didesmethyl tacrolimus phosphorylation
   ATP [cytosol] + 13,15-O-didesmethyl tacrolimus [cytosol] + H2O [cytosol] -> ADP [cytosol] + 13,15-O-didesmethyl tacrolimus [extracellular] + H+ [cytosol] + Pi [cytosol]
   Evidence: PMID 12190331

400. exit of 13,15-O-didesmethyl tacrolimus into portal blood
   13,15-O-didesmethyl tacrolimus [cytosol] <-> 13,15-O-didesmethyl tacrolimus [extracellular]
   Evidence: PMID 12676880, 8732283, 12676880

401. 13DMTitr
   13-O-desmethyl tacrolimus, 13-DMT or M-I [endoplasmic reticulum] <-> 13-O-desmethyl tacrolimus, 13-DMT or M-I [cytosol]

402. efflux of 13-O-desmethyl tacrolimus into intestinal lumen by ABC transporter
   ATP [cytosol] + 13-O-desmethyl tacrolimus, 13-DMT or M-I [cytosol] + H2O [cytosol] -> ADP [cytosol] + 13-O-desmethyl tacrolimus, 13-DMT or M-I [extracellular] + H+ [cytosol] + Pi [cytosol]
   Evidence: PMID 12190331

403. exit of 13-O-desmethyl tacrolimus into portal blood
   13-O-desmethyl tacrolimus, 13-DMT or M-I [cytosol] <-> 13-O-desmethyl tacrolimus, 13-DMT or M-I [extracellular]
   Evidence: PMID 12676880, 8732283, 12676880

404. oxidation of 4-OH-midazolam to 1,4-Dihydroxy-midazolam in hepatocytes, EC 1.14.13.-, 1.14.14.1
   H+ + NADPH + O2 + 4-OH-midazolam -> 1,4-Dihydroxy-midazolam + H2O + NADP+  (endoplasmic reticulum)
   Genes: CYP3A5 or CYP3A4
   Evidence: PMID 8689807, 3196361, 8185679, 18256203, 17635335

405. 14HMDZitr
   1,4-Dihydroxy-midazolam [endoplasmic reticulum] <-> 1,4-Dihydroxy-midazolam [cytosol]

406. efflux of 1,4-Dihydroxy-midazolam into hepatic vein
   1,4-Dihydroxy-midazolam [cytosol] <-> 1,4-Dihydroxy-midazolam [extracellular]
   Evidence: PMID 18256203, 7199324

407. oxidation of 1-OH-midazolam to 1,4-Dihydroxy-midazolam in hepatocytes, EC 1.14.13.-, 1.14.14.1
   1'-OH-midazolam + H+ + NADPH + O2 -> 1,4-Dihydroxy-midazolam + H2O + NADP+  (endoplasmic reticulum)
   Genes: CYP3A5 or CYP3A4
   Evidence: PMID 8689807, 3196361, 8185679, 18256203, 17635335

408. 15-DMT or M-III to 13,15-O-didesmethyl tacrolimus conversion
   15-DMT or M-III, 15-O-desmethyl tacrolimus + H+ + SAH -> 13,15-O-didesmethyl tacrolimus + SAM  (endoplasmic reticulum)
   Evidence: PMID 12190331, 7536652, 17965516

409. 15-DMT or M-III,... to 15,31-O-Didesmethyl-tacrolimus conversion
   15-DMT or M-III, 15-O-desmethyl tacrolimus + H+ + SAH -> 15,31-O-Didesmethyl-tacrolimus + SAM  (endoplasmic reticulum)
   Evidence: PMID 12190331, 7536652, 17965516

410. 1531TACRitr
   15,31-O-Didesmethyl-tacrolimus [endoplasmic reticulum] <-> 15,31-O-Didesmethyl-tacrolimus [cytosol]

411. efflux of 15, 31-O-Didesmethyl-tacrolimus into bile
   ATP [cytosol] + 15,31-O-Didesmethyl-tacrolimus [cytosol] + H2O [cytosol] -> ADP [cytosol] + 15,31-O-Didesmethyl-tacrolimus [extracellular] + H+ [cytosol] + Pi [cytosol]
   Evidence: PMID 10348790, 17965516, 12190331, 7534100

412. exit of 15, 31-O-Didesmethyl-tacrolimus into hepatic vein
   15,31-O-Didesmethyl-tacrolimus [cytosol] -> 15,31-O-Didesmethyl-tacrolimus [extracellular]
   Evidence: PMID 10348790, 17965516, 12190331, 7534100

413. SAH to 15,31-O-Didesmethyl-tacrolimus conversion
   H+ + SAH + 31-DMT or M-II, 31-O-desmethyl tacrolimus -> 15,31-O-Didesmethyl-tacrolimus + SAM  (endoplasmic reticulum)
   Evidence: PMID 12190331, 7536652, 17965516

414. demethylation of tacrolimus to 15-O-desmethyl tacrolimus in hepatocytes
   H+ + SAH + Tacrolimus -> 15-DMT or M-III, 15-O-desmethyl tacrolimus + SAM  (endoplasmic reticulum)
   Evidence: PMID 16501005, 12190331, 7536652, 1382896

415. 15DMTitr
   15-DMT or M-III, 15-O-desmethyl tacrolimus [endoplasmic reticulum] <-> 15-DMT or M-III, 15-O-desmethyl tacrolimus [cytosol]

416. efflux of 15-O-desmethyl tacrolimus into intestinal lumen by ABC transporter
   ATP [cytosol] + 15-DMT or M-III, 15-O-desmethyl tacrolimus [cytosol] + H2O [cytosol] -> ADP [cytosol] + 15-DMT or M-III, 15-O-desmethyl tacrolimus [extracellular] + H+ [cytosol] + Pi [cytosol]
   Evidence: PMID 12190331

417. exit of 15-O-desmethyl tacrolimus into portal blood
   15-DMT or M-III, 15-O-desmethyl tacrolimus [cytosol] <-> 15-DMT or M-III, 15-O-desmethyl tacrolimus [extracellular]
   Evidence: PMID 12676880, 8732283, 12676880

418. glucuronidation of 1-OH-midazolam in enterocytes, EC 2.4.1.17
   1'-OH-midazolam + UDP-glucuronate -> 1'-OH-midazolam-glucuronide + H+ + UDP  (endoplasmic reticulum)
   Genes: UGT2B4 or UGT2B7 or UGT1A4
   Evidence: PMID 17998299

419. oxidation of midazolam to 1-OH-midazolam in hepatocytes, EC 1.14.13.-, 1.14.14.1
   H+ + NADPH + O2 + Midazolam -> 1'-OH-midazolam + H2O + NADP+  (endoplasmic reticulum)
   Genes: CYP3A5 or CYP3A4
   Evidence: PMID 8689807, 3196361, 8185679, 18256203, 17635335

420. 1OHMDZitr
   1'-OH-midazolam [endoplasmic reticulum] <-> 1'-OH-midazolam [cytosol]

421. efflux of 1-OH-midazolam into portal blood
   1'-OH-midazolam [cytosol] <-> 1'-OH-midazolam [extracellular]
   Evidence: PMID 17498391

422. demethylation of tacrolimus to 31-O-desmethyl tacrolimus in hepatocytes
   H+ + SAH + Tacrolimus -> SAM + 31-DMT or M-II, 31-O-desmethyl tacrolimus  (endoplasmic reticulum)
   Evidence: PMID 16501005, 12190331, 7536652, 1382896

423. 31DMTitr
   31-DMT or M-II, 31-O-desmethyl tacrolimus [endoplasmic reticulum] <-> 31-DMT or M-II, 31-O-desmethyl tacrolimus [cytosol]

424. efflux of 31-O-desmethyl tacrolimus into intestinal lumen by ABC transporter
   ATP [cytosol] + H2O [cytosol] + 31-DMT or M-II, 31-O-desmethyl tacrolimus [cytosol] -> ADP [cytosol] + H+ [cytosol] + Pi [cytosol] + 31-DMT or M-II, 31-O-desmethyl tacrolimus [extracellular]
   Evidence: PMID 12190331

425. exit of 31-O-desmethyl tacrolimus into portal blood
   31-DMT or M-II, 31-O-desmethyl tacrolimus [cytosol] <-> 31-DMT or M-II, 31-O-desmethyl tacrolimus [extracellular]
   Evidence: PMID 12676880, 8732283, 12676880

426. conversion of 3-hydroxy-lovastatin lactone to acid form, EC 3.1.1.2
   H2O + 3''-hydroxy-lovastatin lactone form -> H+ + 3''-hydroxy-lovastatin acid form  (cytosol)
   Genes: PON3
   Evidence: PMID 1929403

427. release of 3-hydroxy-lovastatin acid form into bile
   ATP [cytosol] + H2O [cytosol] + 3''-hydroxy-lovastatin acid form [cytosol] -> ADP [cytosol] + H+ [cytosol] + Pi [cytosol] + 3''-hydroxy-lovastatin acid form [extracellular]
   Evidence: PMID 1929403

428. oxidation of acetaminophen to 3-OH-acetaminophen in hepatocytes, EC 1.14.13.-
   H+ + NADPH + O2 + acetaminophen/paracetamol -> H2O + NADP+ + 3-hydroxy-acetaminophen  (endoplasmic reticulum)
   Genes: CYP2E1 or CYP2A6
   Evidence: PMID 27147854, 11095574

Subsystem: Drug metabolism